Glutathione metabolism in Escherichia coli PA28
Subsystem of AGORA2 Escherichia coli PA28, a genome-scale metabolic model of Escherichia coli PA28, version 2.01. It holds 8 reactions and 14 genes.

reaction | equation | compartment | EC | gene rule | PMID
(5-Glutamyl)-peptide:amino-acid 5-glutamyltransferase | L-3-Cyanoalanine + L-glutamate + H+ <=> gamma-Glutamyl-beta-cyanoalanine + H2O | cytosol | 2.3.2.2 | ECPA28_RS04925 | -
(5-Glutamyl)-peptide:amino-acid 5-glutamyltransferase | L-3-Cyanoalanine + L-glutamate + 2 H+ => gamma-Glutamyl-3-aminopropiononitrile + CO2 + H2O | cytosol | 2.3.2.2 | ECPA28_RS04925 | -
Alanyl Aminopeptidase (Cys-Gly) | L-cysteinylglycine + H2O => L-cysteine + Glycine | cytosol | 3.4.11.1, 3.4.11.2, 3.4.11.23, 3.4.13.-, 3.4.13.18 | ECPA28_RS23820 or ECPA28_RS00455 or ECPA28_RS09860 or ECPA28_RS19750 or ECPA28_RS23335 or (ECPA28_RS28995 or ECPA28_RS28990) or ECPA28_RS09215 or (ECPA28_RS24995 or ECPA28_RS28995 or ECPA28_RS28990) | -
Gamma-Glutamylcysteine Synthetase | ATP + L-cysteine + L-glutamate => ADP + gamma-L-Glutamyl-L-cysteine + H+ + phosphate | cytosol | 6.3.2.2 | ECPA28_RS08555 | -
Glutathione Synthetase | ATP + gamma-L-Glutamyl-L-cysteine + Glycine => ADP + Reduced glutathione + H+ + phosphate | cytosol | 6.3.2.3 | ECPA28_RS07215 | -
Glutathione Peroxidase | 2 Reduced glutathione + Hydrogen peroxide => Oxidized glutathione + 2 H2O | cytosol | 1.11.1.9 | ECPA28_RS14300 | -
glutathione disulfide reductase | 2 Reduced glutathione + NADP+ <=> Oxidized glutathione + H+ + NADPH | cytosol | 1.8.1.7 | ECPA28_RS04540 | -
Gamma-glutamyltransferase | L-cysteinylglycine + L-glutamate => Reduced glutathione + H2O | cytosol | 2.3.2.2 | ECPA28_RS04925 | -

Genes: ECPA28_RS04925, ECPA28_RS23820, ECPA28_RS00455, ECPA28_RS09860, ECPA28_RS19750, ECPA28_RS23335, ECPA28_RS28995, ECPA28_RS28990, ECPA28_RS09215, ECPA28_RS24995, ECPA28_RS08555, ECPA28_RS14300, ECPA28_RS04540, ECPA28_RS07215